# Aminobenzoate degradation - Bacillus amyloliquefaciens CC178
KEGG pathway bamc00627
Organism: Bacillus amyloliquefaciens CC178 (Prokaryotes > Bacteria > Bacilli > Bacillus)
The steps and any description are KEGG's general ones. This genome's genes are matched to them by orthology.
Only part of this genome's gene assignments is listed here.
Class: Metabolism > Xenobiotics biodegradation and metabolism

[Reactions]
- Benzoyl phosphate => Benzoate. Benzoyl phosphate + H2O <=> Benzoate + Orthophosphate (R01421, EC 3.6.1.7). Catalysed by acylphosphatase: U471_07680.
- 4-Hydroxy-3-methoxy-benzaldehyde => Vanillate. 4-Hydroxy-3-methoxy-benzaldehyde + NAD+ + H2O <=> Vanillate + NADH + H+ (R05699, EC 1.2.1.67). Catalysed by vanillin dehydrogenase: U471_07380.
- Phenol => 4-Hydroxybenzoate. 4-Hydroxybenzoate <=> Phenol + CO2 (R01238, EC 4.1.1.61). Catalysed by vanillate/4-hydroxybenzoate decarboxylase subunit C: U471_03420; flavin prenyltransferase: U471_03410; vanillate/4-hydroxybenzoate decarboxylase subunit D: U471_03430.
- 3-Hydroxy-5-oxohexanoate => 3-Hydroxy-5-oxohexanoyl-CoA. 3-Hydroxy-5-oxohexanoate + Acetyl-CoA <=> 3-Hydroxy-5-oxohexanoyl-CoA + Acetate (R07832, EC 2.8.3.8). Catalysed by acetate CoA/acetoacetate CoA-transferase alpha subunit: U471_20190; acetate CoA/acetoacetate CoA-transferase beta subunit: U471_20180.
